D-Glutamine and D-Glutamate Metabolism (PW393621)

Organism: Klebsiella pneumoniae BIDMC 31
Category: Metabolic
Propagated by homology from PW000769

Description:
L-Glutamine is transported into the cytoplasm through a glutamine ABC transporter. Once inside, L-glutamine is metabolized with glutaminase to produce an L-glutamic acid. This process can be reversed through a glutamine synthetase resulting in L-glutamine. L-glutamic acid can also be transported into the cytoplasm through various methods: a glutamate/aspartate:H+ symporter GltP, a glutamate:sodium symporter, or a glutamate/aspartate ABC transporter. L-Glutamic acid can proceed to L-glutamate metabolism or it can undergo a reversible reaction through a glutamate racemase resulting in D-glutamic acid. This compound can also be obtained from D-glutamine interacting with a glutaminase. D-Glutamic acid reacts with UDP-N-acetylmuramoyl-L-alanine through an ATP-driven UDP-N-acetylmuramoylalanine-D-glutamate ligase resulting in a UDP-N-acetylmuramoyl-L-alanyl-D-glutamate which is then integrated into peptidoglycan biosynthesis. UDP-N-acetylmuramoyl-L-alanine comes from the amino sugar and nucleotide sugar metabolism product, UDP-N-acetylmuraminate which reacts with L-alanine through an ATP-driven UDP-N-acetylmuramate-L-alanine ligase.